L-lysine biosynthesis VI in an organism or community that the file does not name
Subsystem of filtered-Reactions.tbl (DriesClose/Validation-PaRMMoSaHN), a genome-scale metabolic model of an organism or community that the file does not name. It holds 7 reactions and 7 genes.

reaction | equation | compartment | EC | gene rule | PMID
rxn00337_c0: ATP:L-aspartate 4-phosphotransferase | ATP + L-Aspartate ⇌ ADP + 4-Phospho-L-aspartate | cytosol | 2.7.2.4 | BPNJPA_10380 | -
rxn01643_c0: L-Aspartate-4-semialdehyde:NADP+ oxidoreductase (phosphorylating) | Phosphate + NADP + L-Aspartate4-semialdehyde ⇌ H+ + NADPH + 4-Phospho-L-aspartate | cytosol | 1.2.1.11 | BPNJPA_05035 | -
rxn01644_c0: L-Aspartate-4-semialdehyde hydro-lyase (adding pyruvate and cyclizing) | Pyruvate + L-Aspartate4-semialdehyde → H+ + H2O + (2S,4S)-4-Hydroxy-2,3,4,5-tetrahydrodipicolinate | cytosol | 4.3.3.7, 4.2.1.52 | BPNJPA_10430 | -
rxn02928_c0: 2,3,4,5-Tetrahydrodipicolinate:NAD+ oxidoreductase | H+ + NADH + (2S,4S)-4-Hydroxy-2,3,4,5-tetrahydrodipicolinate → H2O + NAD + tetrahydrodipicolinate | cytosol | 1.17.1.8, 1.3.1.26 | BPNJPA_10425 | -
rxn02929_c0: 2,3,4,5-Tetrahydrodipicolinate:NADP+ oxidoreductase | H+ + NADPH + (2S,4S)-4-Hydroxy-2,3,4,5-tetrahydrodipicolinate → H2O + NADP + tetrahydrodipicolinate | cytosol | 1.17.1.8, 1.3.1.26 | BPNJPA_10425 | -
rxn01974_c0: LL-2,6-Diaminoheptanedioate 2-epimerase | LL-2,6-Diaminopimelate ⇌ meso-2,6-Diaminopimelate | cytosol | 5.1.1.7 | BPNJPA_10590 or BPNJPA_13435 | -
rxn07441_c0: LL-2,6-diaminoheptanedioate:2-oxoglutarate aminotransferase | 2-Oxoglutarate + LL-2,6-Diaminopimelate → H+ + H2O + L-Glutamate + tetrahydrodipicolinate | cytosol | 2.6.1.83 | BPNJPA_12830 | -

Genes: BPNJPA_10380, BPNJPA_05035, BPNJPA_10430, BPNJPA_10590, BPNJPA_13435, BPNJPA_10425, BPNJPA_12830